Reactions with no subsystem in Bacteroides cellulosilyticus DSM 14838
Subsystem of AGORA2 Bacteroides cellulosilyticus DSM 14838, a genome-scale metabolic model of Bacteroides cellulosilyticus DSM 14838, version 2.01. It holds 13 reactions and 3 genes.

1. ATP synthase (four protons for one ATP), periplasmatic
   ADP [cytosol] + 4 proton [periplasm] + hydrogenphosphate [cytosol] -> ATP [cytosol] + Water [cytosol] + 3 proton [cytosol]

2. cytochrome oxidase bd (ubiquinol-8: 2 protons), periplasmatic
   2 proton [cytosol] + 0.5 O2 [cytosol] + Ubiquinol-8 [cytosol] -> Water [cytosol] + 2 proton [periplasm] + Ubiquinone-8 [cytosol]

3. hydrogen:ferredoxin oxidoreductase, EC 1.12.7.2
   Reduced ferredoxin -> Oxidized ferredoxin + Hydrogen  (cytosol)

4. hydrogenase (ubiquinone-8: 2 protons), periplasmatic
   Hydrogen [cytosol] + 2 proton [cytosol] + Ubiquinone-8 [cytosol] -> 2 proton [periplasm] + Ubiquinol-8 [cytosol]

5. NADH dehydrogenase (ubiquinone-8 ), EC 1.6.5.3
   proton + Nicotinamide adenine dinucleotide - reduced + Ubiquinone-8 -> Nicotinamide adenine dinucleotide + Ubiquinol-8  (cytosol)
   Genes: 537012.5.peg.4266 or 537012.5.peg.483

6. NADH dehydrogenase (ubiquinone-8 & 3.5 protons), periplasmatic
   4.5 proton [cytosol] + Nicotinamide adenine dinucleotide - reduced [cytosol] + Ubiquinone-8 [cytosol] -> 3.5 proton [periplasm] + Nicotinamide adenine dinucleotide [cytosol] + Ubiquinol-8 [cytosol]

7. NADH dehydrogenase (demethylmenaquinone-8 & 0 protons), EC 1.6.5.3
   2-Demethylmenaquinone 8 + proton + Nicotinamide adenine dinucleotide - reduced -> 2-Demethylmenaquinol 8 + Nicotinamide adenine dinucleotide  (cytosol)
   Genes: 537012.5.peg.4266 or 537012.5.peg.483

8. Ammonia-forming cytochrome c nitrite reductase, periplasmic (Ubiquinol), periplasmatic
   2 proton [periplasm] + Nitrite [periplasm] + 3 Ubiquinol-8 [cytosol] -> 2 Water [periplasm] + Ammonium [periplasm] + 3 Ubiquinone-8 [cytosol]

9. Cytochrome c nitrite reductase, EC 1.7.2.2
   6 Ferricytochrome c + 2 Water + Ammonium <-> 6 Ferrocytochrome C + 8 proton + Nitrite  (cytosol)
   Genes: 537012.5.peg.3371

10. biomass536
   0.0078094 acyl carrier protein + 0.029088 Peptidoglycan polymer (n subunits) + 0.50006 L-alanine + 0.0078094 S-Adenosyl-L-methionine + 0.28827 L-arginine + 0.23468 L-asparagine + 0.23468 L-aspartate + 40.1701 ATP + 0.0078094 calcium(2+) + 0.0078094 Chloride + 0.0078094 Coenzyme A + 0.0078094 Co2+ + 0.029088 core oligosaccharide lipid A + 0.12988 CTP + 0.0078094 Cu2+ + 0.08898 L-cysteine + 0.011747 dATP + 0.011747 dCTP + 0.011747 dGTP + DNA replication + 0.02504 dTDP-L-rhamnose + 0.011747 dTTP + 0.0078094 Flavin adenine dinucleotide oxidized + 0.0078094 Fe2+ + 0.0078094 Fe3+ + 0.25601 L-glutamine + 0.25601 L-glutamate + 0.5958 Glycine + 0.2091 GTP + 34.7965 Water + 0.092623 L-histidine + 0.28255 L-isoleucine + 0.0078094 potassium + 0.02504 KDO(2)-lipid IV(A) with laurate + 0.43866 L-leucine + 0.33355 L-lysine + 0.14934 L-methionine + 0.0078094 magnesium + 0.0078094 Mn2+ + 0.0078094 Nicotinamide adenine dinucleotide + 0.0078094 Nicotinamide adenine dinucleotide phosphate + 0.18056 L-phenylalanine + 0.21543 L-proline + Protein biosynthesis + 0.0078094 Pyridoxal 5-phosphate + 0.0078094 Riboflavin + RNA transcription + 0.2097 L-serine + 0.0078094 sulfate + 0.24665 L-threonine + 0.055157 L-tryptophan + 0.13425 L-tyrosine + 0.029088 Undecaprenyl diphosphate + 0.14027 UTP + 0.4116 L-valine + 0.0078094 Zinc -> 0.029088 Peptidoglycan polymer (n-1 subunits) + 40 ADP + 0.0078094 apoprotein + Produced biomass + 40 proton + 39.9922 hydrogenphosphate + 0.6024 Diphosphate  (cytosol)

11. cytochrome oxidase bd (menaquinol-8: 2 protons), periplasmatic
   2 proton [cytosol] + Menaquinol 8 [cytosol] + 0.5 O2 [cytosol] -> Water [cytosol] + 2 proton [periplasm] + Menaquinone 8 [cytosol]

12. NADH dehydrogenase (menaquinone-8 & 0 protons), EC 1.6.5.3
   proton + Menaquinone 8 + Nicotinamide adenine dinucleotide - reduced -> Menaquinol 8 + Nicotinamide adenine dinucleotide  (cytosol)
   Genes: 537012.5.peg.4266 or 537012.5.peg.483

13. Ammonia-forming cytochrome c nitrite reductase, periplasmic (Menaquinol), periplasmatic
   2 proton [periplasm] + 3 Menaquinol 8 [cytosol] + Nitrite [periplasm] -> 2 Water [periplasm] + 3 Menaquinone 8 [cytosol] + Ammonium [periplasm]

Genes: 537012.5.peg.4266, 537012.5.peg.483, 537012.5.peg.3371